Cardiolipin Biosynthesis CL(i-12:0/i-21:0/i-12:0/i-17:0) (SMP0054090, PW054998)

Organism: Homo sapiens
Category: Disease

Summary
Cardiolipin (CL) is an important component of the inner mitochondrial membrane where it constitutes about 20% of the total lipid composition. It is essential for the optimal function of numerous enzymes that are involved in mitochondrial energy metabolism. (Wikipedia) Cardiolipin biosynthesis occurs mainly in the mitochondria, but there also exists an alternative synthesis route for CDP-diacylglycerol that takes place in the endoplasmic reticulum. This second route may supplement this pathway. All membrane-localized enzymes are coloured dark green in the image. First, dihydroxyacetone phosphate (or glycerone phosphate) from glycolysis is used by the cytosolic enzyme glycerol-3-phosphate dehydrogenase [NAD(+)] to synthesize sn-glycerol 3-phosphate. Second, the mitochondrial outer membrane enzyme glycerol-3-phosphate acyltransferase esterifies an acyl-group to the sn-1 position of sn-glycerol 3-phosphate to form 1-acyl-sn-glycerol 3-phosphate (lysophosphatidic acid or LPA). Third, the enzyme 1-acyl-sn-glycerol-3-phosphate acyltransferase converts LPA into phosphatidic acid (PA or 1,2-diacyl-sn-glycerol 3-phosphate) by esterifying an acyl-group to the sn-2 position of the glycerol backbone. PA is then transferred to the inner mitochondrial membrane to continue cardiolipin synthesis. Fourth, magnesium-dependent phosphatidate cytidylyltransferase catalyzes the conversion of PA into CDP-diacylglycerol. Fifth, CDP-diacylglycerol--glycerol-3-phosphate 3-phosphatidyltransferase synthesizes phosphatidylglycerophosphate (PGP). Sixth, phosphatidylglycerophosphatase and protein-tyrosine phosphatase dephosphorylates PGP to form phosphatidylglycerol (PG). Last, cardiolipin synthase catalyzes the synthesis of cardiolipin by transferring a phosphatidyl group from a second CDP-diacylglycerol to PG. It requires a divalent metal cation cofactor. Newly synthesized cardiolipins undergo remodeling, a process carried out by the enzyme tafazzin. A mutated tafazzin gene disrupts this post-synthetic remodeling and causes Barth syndrome (BTHS), an X-linked human disease (PMID: 16973164). BTHS patients seem to lack acyl specificity and consequently, many potential cardiolipin species can exist (PMID: 16226238).

Proteins
Phosphatidate cytidylyltransferase 2 (CDS2, O95674); Cardiolipin synthase (CRLS1, Q9UJA2); CDP-diacylglycerol--glycerol-3-phosphate 3-phosphatidyltransferase, mitochondrial (PGS1, Q32NB8); Glycerol-3-phosphate acyltransferase 1, mitochondrial (GPAM, Q9HCL2); Glycerol-3-phosphate dehydrogenase [NAD(+)], cytoplasmic (GPD1, P21695); Phosphatidylglycerophosphatase and protein-tyrosine phosphatase 1 (PTPMT1, Q8WUK0); 1-acyl-sn-glycerol-3-phosphate acyltransferase epsilon (AGPAT5, Q9NUQ2)

Metabolites
CDP-DG(i-12:0/i-17:0); CDP-DG(i-12:0/i-21:0); CL(i-12:0/i-21:0/i-12:0/i-17:0); Coenzyme A; Cytidine monophosphate; Cytidine triphosphate; Dihydroxyacetone phosphate; Glycerol 3-phosphate; Hydrogen Ion; Isododecanoyl-CoA; Isoheneicosanoyl-CoA; LPA(i-12:0/0:0); NAD; NADH; PA(i-12:0/i-21:0); PG(i-12:0/i-21:0); PGP(i-12:0/i-21:0); Phosphate; Pyrophosphate; Water

Reactions
1. NADH + Dihydroxyacetone phosphate + Hydrogen Ion => NAD + Glycerol 3-phosphate; catalyst: Glycerol-3-phosphate dehydrogenase [NAD(+)], cytoplasmic (GPD1)
2. Isododecanoyl-CoA + Glycerol 3-phosphate => Coenzyme A + LPA(i-12:0/0:0); catalyst: Glycerol-3-phosphate acyltransferase 1, mitochondrial (GPAM)
3. LPA(i-12:0/0:0) + Isoheneicosanoyl-CoA => Coenzyme A + PA(i-12:0/i-21:0); catalyst: 1-acyl-sn-glycerol-3-phosphate acyltransferase epsilon (AGPAT5)
4. Cytidine triphosphate + PA(i-12:0/i-21:0) => CDP-DG(i-12:0/i-21:0) + Pyrophosphate; catalyst: Phosphatidate cytidylyltransferase 2 (CDS2); EC 2.7.7.41
5. CDP-DG(i-12:0/i-21:0) + Glycerol 3-phosphate => Cytidine monophosphate + PGP(i-12:0/i-21:0); catalyst: CDP-diacylglycerol--glycerol-3-phosphate 3-phosphatidyltransferase, mitochondrial (PGS1); EC 2.7.8.5
6. Water + PGP(i-12:0/i-21:0) => Phosphate + PG(i-12:0/i-21:0); catalyst: Phosphatidylglycerophosphatase and protein-tyrosine phosphatase 1 (PTPMT1)
7. CDP-DG(i-12:0/i-17:0) + PG(i-12:0/i-21:0) => Cytidine monophosphate + CL(i-12:0/i-21:0/i-12:0/i-17:0); catalyst: Cardiolipin synthase (CRLS1)

Linked pathways
Glycolysis via Dihydroxyacetone phosphate

References
PMID 16678169, PMID 21173190, PMID 22409430, PMID 18238778, PMID 16460752, PMID 24549054, PMID 7772607, PMID 14702039, PMID 17974005